output_orthofinder_from_IAI1 (PaulineGHG/aucomana): TCA cycle VII (acetate-producers)
Organism: an organism or community that the file does not name
7 reactions and 13 genes.

reaction | equation | compartment | EC | gene rule | PMID
FUMHYDR-RXN: fumarate hydratase (fumarase C),aerobic Class II | (S)-malate <=> H2O + fumarate | cytosol | - | (c2004) or (c5127) or (c2003) | -
RXN-14971: fumarate reductase (anaerobic) | an electron-transfer quinone + succinate <=> an electron-transfer quinol + fumarate | cytosol | - | (c5241) or (c5242) or (c0802) or (c0801) | -
MALATE-DEHYDROGENASE-ACCEPTOR-RXN: malate dehydrogenase, FAD/NAD(P)-binding domain | an electron-transfer quinone + (S)-malate <=> an electron-transfer quinol + oxaloacetate | cytosol | - | c2751 | -
CITSYN-RXN: 2-methylcitrate synthase | acetyl-CoA + H2O + oxaloacetate => citrate + coenzyme A + H+ | cytosol | - | (c0452) or (c0796) | -
ACONITATEDEHYDR-RXN: aconitate hydratase 1 | citrate <=> cis-aconitate + H2O | cytosol | - | (c1745) or (c0147) | -
ACONITATEHYDR-RXN: cis-aconitate hydratase | cis-aconitate + H2O <=> D-threo-isocitrate | cytosol | - | (c1745) or (c0147) | -
ISOCITDEH-RXN: isocitrate dehydrogenase, specific for NADP+; e14 prophage | D-threo-isocitrate + NADP+ <=> 2-oxoglutarate + CO2 + NADPH | cytosol | - | c1517 | -

Genes: c1745, c0147, c0452, c0796, c2004, c5127, c2003, c1517, c2751, c5241, c5242, c0802, c0801